A KEGG organism pathway
Organism: Aeribacillus pallidus (Prokaryotes > Bacteria > Bacilli > Aeribacillus)
Projected from a reference pathway through KEGG orthologs, so not all of it need apply to this organism.
Only part of this genome's gene assignments is listed here. (part 7 of 7)

Further reactions:
- 1,2-Diacyl-sn-glycerol <=> Phosphatidate. ATP + 1,2-Diacyl-sn-glycerol <=> ADP + Phosphatidate (R02240, EC 2.7.1.107). Catalysed by diacylglycerol kinase (ATP): AP3564_00860.
- 1,2-Diacyl-sn-glycerol <=> 3-D-Glucosyl-1,2-diacylglycerol. UDP-glucose + 1,2-Diacyl-sn-glycerol <=> UDP + 3-D-Glucosyl-1,2-diacylglycerol (R02689, EC 2.4.1.315). Catalysed by processive 1,2-diacylglycerol beta-glucosyltransferase: AP3564_09620, AP3564_12790, AP3564_18415.
- 3-D-Glucosyl-1,2-diacylglycerol <=> Diglucosyldiacylglycerol. 3-D-Glucosyl-1,2-diacylglycerol + UDP-glucose <=> Diglucosyldiacylglycerol + UDP (R04377, EC 2.4.1.315). Catalysed by processive 1,2-diacylglycerol beta-glucosyltransferase: AP3564_09620, AP3564_12790, AP3564_18415.
- Diglucosyldiacylglycerol <=> Glycerophosphoglycoglycerolipid. Phosphatidylglycerol + Diglucosyldiacylglycerol <=> 1,2-Diacyl-sn-glycerol + Glycerophosphoglycoglycerolipid (R05081, EC 2.7.8.20). Catalysed by lipoteichoic acid synthase: AP3564_18120.
- alpha-Kojibiosyldiacylglycerol <=> Glycerophosphoglycoglycerolipid. Phosphatidylglycerol + alpha-Kojibiosyldiacylglycerol <=> 1,2-Diacyl-sn-glycerol + Glycerophosphoglycoglycerolipid (R10849, EC 2.7.8.20). Catalysed by lipoteichoic acid synthase: AP3564_18120.
- N-Acetyl-D-glucosamine 6-phosphate <=> D-Glucosamine 6-phosphate. N-Acetyl-D-glucosamine 6-phosphate + H2O <=> D-Glucosamine 6-phosphate + Acetate (R02059, EC 3.5.1.25). Catalysed by N-acetylglucosamine-6-phosphate deacetylase: AP3564_00370.
- 3-(Methylthio)propanoate <=> 1,2-Dihydroxy-5-(methylthio)pent-1-en-3-one. 1,2-Dihydroxy-5-(methylthio)pent-1-en-3-one + Oxygen <=> 3-(Methylthio)propanoate + Formate + CO (R07363, EC 1.13.11.53). Catalysed by 1,2-dihydroxy-3-keto-5-methylthiopentene dioxygenase: AP3564_01635.
- CDP-diacylglycerol <=> Phosphatidylglycerophosphate. CDP-diacylglycerol + sn-Glycerol 3-phosphate <=> CMP + Phosphatidylglycerophosphate (R01801, EC 2.7.8.5). Catalysed by CDP-diacylglycerol---glycerol-3-phosphate 3-phosphatidyltransferase: AP3564_15860.
- D-Glucose 6-phosphate <=> D-Glucose. ATP + D-Glucose <=> ADP + D-Glucose 6-phosphate (R00299, EC 2.7.1.2). Catalysed by glucokinase: AP3564_18125.
- D-Glucose 6-phosphate <=> D-Fructose 6-phosphate (R00771, EC 5.3.1.9). Catalysed by glucose-6-phosphate isomerase: AP3564_09310.
- D-Ornithine <=> 5-Amino-2-oxopentanoic acid. D-Ornithine + 2-Oxo acid <=> 5-Amino-2-oxopentanoic acid + D-Amino acid (R02459, EC 2.6.1.21). Catalysed by D-alanine transaminase: AP3564_11335.
- Glutathione <=> Cys-Gly. Glutathione + H2O <=> Cys-Gly + L-Glutamate (R00494, EC 3.4.19.13). Catalysed by gamma-glutamyltranspeptidase / glutathione hydrolase: AP3564_15300.
- Cys-Gly <=> Glycine + L-Cysteine. Cys-Gly + H2O <=> L-Cysteine + Glycine (R00899, EC 3.4.11.1). Catalysed by leucyl aminopeptidase: AP3564_09125.
- Glutathione <=> (5-L-Glutamyl)-L-amino acid. Glutathione + L-Amino acid <=> Cys-Gly + (5-L-Glutamyl)-L-amino acid (R01262, EC 2.3.2.2). Catalysed by gamma-glutamyltranspeptidase / glutathione hydrolase: AP3564_15300.
- R-S-Glutathione <=> R-S-Cysteinylglycine. R-S-Glutathione + H2O <=> R-S-Cysteinylglycine + L-Glutamate (R03916, EC 2.3.2.2). Catalysed by gamma-glutamyltranspeptidase / glutathione hydrolase: AP3564_15300.
- R-S-Cysteinylglycine <=> S-Substituted L-cysteine. R-S-Cysteinylglycine + H2O <=> S-Substituted L-cysteine + Glycine (R04951, EC 3.4.11.1). Catalysed by leucyl aminopeptidase: AP3564_09125.
- Glutathione disulfide <=> Glutathione. Hydrogen peroxide + 2 Glutathione <=> Glutathione disulfide + 2 H2O (R00274, EC 1.11.1.9). Catalysed by glutathione peroxidase: AP3564_00480, AP3564_12800.
- L-Fucose <=> L-Fuculose (R03163, EC 5.3.1.25, 5.3.1.3). Catalysed by L-fucose/D-arabinose isomerase: AP3564_08115.
- L-Fuculose 1-phosphate <=> Glycerone phosphate. L-Fuculose 1-phosphate <=> Glycerone phosphate + (S)-Lactaldehyde (R02262, EC 4.1.2.17). Catalysed by L-fuculose-phosphate aldolase: AP3564_08105.
- Nitroalkane <=> Nitrite. Ethylnitronate + Oxygen + Reduced FMN <=> Acetaldehyde + Nitrite + FMN + H2O (R00025, EC 1.13.12.16). Catalysed by nitronate monooxygenase: AP3564_06250.
- 4-Hydroxy-2-oxoglutarate <=> Glyoxylate. 4-Hydroxy-2-oxoglutarate <=> Pyruvate + Glyoxylate (R00470, EC 4.1.3.42). Catalysed by 2-dehydro-3-deoxyphosphogluconate aldolase / (4S)-4-hydroxy-2-oxoglutarate aldolase: AP3564_06180.
- L-Asparagine <=> L-Aspartate. L-Asparagine + H2O <=> L-Aspartate + Ammonia (R00485, EC 3.5.1.1). Catalysed by L-asparaginase: AP3564_17310.
- Nitrile <=> Ammonia. Nitrile + 2 H2O <=> Carboxylate + Ammonia (R00540, EC 3.5.5.1). Catalysed by nitrilase: AP3564_00495, AP3564_01485.
- L-Asparagine <=> L-Aspartate. ATP + L-Aspartate + L-Glutamine + H2O <=> AMP + Diphosphate + L-Asparagine + L-Glutamate (R00578, EC 6.3.5.4). Catalysed by asparagine synthase (glutamine-hydrolysing): AP3564_09935, AP3564_10465, AP3564_13795.
- ITP <=> IDP. ITP + H2O <=> IDP + Orthophosphate (R00719, EC 3.6.1.73). Catalysed by inosine/xanthosine triphosphatase: yjjX (AP3564_09755).
- ITP <=> IMP. ITP + H2O <=> IMP + Diphosphate (R00720, EC 3.6.1.66). Catalysed by XTP/dITP diphosphohydrolase: AP3564_19100.
- ITP <=> IDP. ATP + IDP <=> ADP + ITP (R00722, EC 2.7.4.6). Catalysed by nucleoside-diphosphate kinase: AP3564_17190.
- Ethanol <=> Acetaldehyde. Ethanol + NAD+ <=> Acetaldehyde + NADH + H+ (R00754, EC 1.1.1.1). Catalysed by alcohol dehydrogenase, propanol-preferring: AP3564_02700.
- Maltose 6'-phosphate <=> D-Glucose 6-phosphate. H2O + Maltose 6'-phosphate <=> D-Glucose + D-Glucose 6-phosphate (R00838, EC 3.2.1.122). Catalysed by maltose-6'-phosphate glucosidase: AP3564_01900.
- D-Sorbitol <=> D-Fructose. D-Sorbitol + NAD+ <=> D-Fructose + NADH + H+ (R00875, EC 1.1.1.14). Catalysed by L-iditol 2-dehydrogenase: AP3564_00520, AP3564_00530, AP3564_03525, AP3564_03620, AP3564_19640.
- D-Ribose <=> D-Ribose 5-phosphate. ATP + D-Ribose <=> ADP + D-Ribose 5-phosphate (R01051, EC 2.7.1.15). Catalysed by ribokinase: AP3564_06390.
- ADP-ribose <=> D-Ribose 5-phosphate. ADP-ribose + H2O <=> AMP + D-Ribose 5-phosphate (R01054, EC 3.6.1.13, 3.6.1.-). Catalysed by ADP-ribose diphosphatase: AP3564_17575.
- Butanal <=> Butanoyl-CoA. Butanal + CoA + NAD+ <=> Butanoyl-CoA + NADH + H+ (R01172, EC 1.2.1.10). Catalysed by acetaldehyde dehydrogenase (acetylating): AP3564_14095; acetaldehyde dehydrogenase: AP3564_06565.
- O-Acetyl-L-homoserine <=> L-Homocysteine. O-Acetyl-L-homoserine + Hydrogen sulfide <=> L-Homocysteine + Acetate (R01287, EC 2.5.1.49). Catalysed by O-acetylhomoserine (thiol)-lyase: AP3564_11200.
- 2-Oxosuccinamate <=> Oxaloacetate. 2-Oxosuccinamate + H2O <=> Oxaloacetate + Ammonia (R00348, EC 3.5.1.3). Catalysed by omega-amidase: AP3564_01650.
- Acyl-[acyl-carrier protein] <=> trans-2,3-Dehydroacyl-[acyl-carrier protein]. Acyl-[acyl-carrier protein] + NADP+ <=> trans-2,3-Dehydroacyl-[acyl-carrier protein] + NADPH + H+ (R01404, EC 1.3.1.10, 1.3.1.104). Catalysed by enoyl-[acyl-carrier protein] reductase I: AP3564_10240; enoyl-[acyl-carrier protein] reductase III: AP3564_02345.
- 5-Methylcytosine <=> Thymine. 5-Methylcytosine + H2O <=> Thymine + Ammonia (R01411, EC 3.5.4.1). Catalysed by cytosine/creatinine deaminase: AP3564_12160, AP3564_12165.
- D-Xylose <=> D-Xylonolactone. D-Xylose + NAD+ <=> D-Xylonolactone + NADH + H+ (R01429, EC 1.1.1.121, 1.1.1.175). Catalysed by D-xylose 1-dehydrogenase (NADP+, D-xylono-1,5-lactone-forming): AP3564_07860.
- D-Xylose <=> D-Xylonolactone. D-Xylose + NADP+ <=> D-Xylonolactone + NADPH + H+ (R01430, EC 1.1.1.179). Catalysed by D-xylose 1-dehydrogenase (NADP+, D-xylono-1,5-lactone-forming): AP3564_07860.
- Cob(I)alamin <=> Cobamide coenzyme. ATP + Cob(I)alamin <=> Triphosphate + Cobamide coenzyme (R01492, EC 2.5.1.17). Catalysed by cob(I)alamin adenosyltransferase: AP3564_17385.
- Deoxycytidine <=> dCMP. dCMP + H2O <=> Deoxycytidine + Orthophosphate (R01664, EC 3.1.3.5). Catalysed by 5'-nucleotidase: AP3564_08995.
- (R)-S-Lactoylglutathione <=> (R)-Lactate. (R)-S-Lactoylglutathione + H2O <=> Glutathione + (R)-Lactate (R01736, EC 3.1.2.6). Catalysed by hydroxyacylglutathione hydrolase: AP3564_18100.
- 2-Keto-D-gluconic acid <=> D-Gluconic acid. D-Gluconic acid + NADP+ <=> 2-Keto-D-gluconic acid + NADPH + H+ (R01739, EC 1.1.1.215). Catalysed by glyoxylate/hydroxypyruvate/2-ketogluconate reductase: AP3564_00555.
- O-Acetyl-L-homoserine <=> L-Homoserine. Acetyl-CoA + L-Homoserine <=> CoA + O-Acetyl-L-homoserine (R01776, EC 2.3.1.31). Catalysed by homoserine O-succinyltransferase/O-acetyltransferase: AP3564_12795.
- O-Acetyl-L-homoserine <=> L-Homocysteine. O-Acetyl-L-homoserine + Thiosulfate + Thioredoxin + H+ <=> L-Homocysteine + Sulfite + Thioredoxin disulfide + Acetate (R02026). Catalysed by cystathionine gamma-synthase: AP3564_10340; O-acetylhomoserine (thiol)-lyase: AP3564_11200.
- Imidazole-4-acetaldehyde <=> Imidazole-4-acetate. Imidazole-4-acetaldehyde + NAD+ + H2O <=> Imidazole-4-acetate + NADH + H+ (R04065, EC 1.2.1.3). Catalysed by aldehyde dehydrogenase (NAD+): AP3564_02695, AP3564_13090, AP3564_13315, AP3564_14975.
- (S)-Lactaldehyde <=> Methylglyoxal. (S)-Lactaldehyde + NADP+ <=> Methylglyoxal + NADPH + H+ (R02260, EC 1.1.1.283). Catalysed by methylglyoxal/glyoxal reductase: AP3564_02835.
- (S)-Lactaldehyde <=> Methylglyoxal. (S)-Lactaldehyde + NAD+ <=> Methylglyoxal + NADH + H+ (R10715, EC 1.1.1.6). Catalysed by glycerol dehydrogenase: AP3564_02780.
- Nicotinamide-beta-riboside <=> Nicotinamide. Nicotinamide-beta-riboside + Orthophosphate <=> Nicotinamide + alpha-D-Ribose 1-phosphate (R02294, EC 2.4.2.1). Catalysed by purine-nucleoside phosphorylase: AP3564_17540; purine-nucleoside phosphorylase: AP3564_12965.
- Nicotinamide-beta-riboside <=> Nicotinamide D-ribonucleotide. Nicotinamide D-ribonucleotide + H2O <=> Nicotinamide-beta-riboside + Orthophosphate (R02323, EC 3.1.3.5). Catalysed by 5'-nucleotidase: AP3564_08995.
- Nicotinamide D-ribonucleotide <=> NAD+. ATP + Nicotinamide D-ribonucleotide <=> Diphosphate + NAD+ (R00137, EC 2.7.7.18). Catalysed by nicotinate-nucleotide adenylyltransferase: AP3564_18555.
- L-Rhamnose <=> L-Rhamnulose (R02437, EC 5.3.1.14). Catalysed by L-rhamnose isomerase: AP3564_06355.
- L-Rhamnulose <=> L-Rhamnulose 1-phosphate. ATP + L-Rhamnulose <=> ADP + L-Rhamnulose 1-phosphate (R03014, EC 2.7.1.5). Catalysed by rhamnulokinase: AP3564_06415, AP3564_08110.
- Deoxycytidine <=> Deoxyuridine. Deoxycytidine + H2O <=> Deoxyuridine + Ammonia (R02485, EC 3.5.4.5). Catalysed by cytidine deaminase: AP3564_18360.
- Deoxyuridine <=> dUMP. ATP + Deoxyuridine <=> ADP + dUMP (R02099, EC 2.7.1.21). Catalysed by thymidine kinase: AP3564_04010.
- Deoxyuridine <=> dUMP. dUMP + H2O <=> Deoxyuridine + Orthophosphate (R02102, EC 3.1.3.5). Catalysed by 5'-nucleotidase: AP3564_08995.
- Deoxyuridine <=> Uracil. Deoxyuridine + Orthophosphate <=> Uracil + 2-Deoxy-D-ribose 1-phosphate (R02484, EC 2.4.2.2, 2.4.2.1). Catalysed by pyrimidine-nucleoside phosphorylase: deoA; purine-nucleoside phosphorylase: AP3564_17540; purine-nucleoside phosphorylase: AP3564_12965.
- Mannitol <=> D-Mannitol 1-phosphate. Protein N(pi)-phospho-L-histidine + Mannitol <=> Protein histidine + D-Mannitol 1-phosphate (R02704, EC 2.7.1.197). Catalysed by mannitol PTS system EIIA component: AP3564_07285.
- beta-D-Fructose 6-phosphate <=> alpha-D-Glucose 6-phosphate. alpha-D-Glucose 6-phosphate <=> beta-D-Fructose 6-phosphate (R02740, EC 5.3.1.9). Catalysed by glucose-6-phosphate isomerase: AP3564_09310.
- 2-Deoxy-D-ribose 1-phosphate <=> 2-Deoxy-D-ribose 5-phosphate (R02749, EC 5.4.2.7). Catalysed by phosphopentomutase: AP3564_17545.
- 2-Deoxy-D-ribose 5-phosphate <=> D-Glyceraldehyde 3-phosphate. 2-Deoxy-D-ribose 5-phosphate <=> D-Glyceraldehyde 3-phosphate + Acetaldehyde (R01066, EC 4.1.2.4). Catalysed by deoxyribose-phosphate aldolase: AP3564_07945, AP3564_18440.
- 2-Deoxy-D-ribose 5-phosphate <=> Deoxyribose. 2-Deoxy-D-ribose 5-phosphate + ADP <=> Deoxyribose + ATP (R02750, EC 2.7.1.15). Catalysed by ribokinase: AP3564_06390.
- 3-Oxoacyl-[acyl-carrier protein] <=> (3R)-3-Hydroxyacyl-[acyl-carrier protein]. (3R)-3-Hydroxyacyl-[acyl-carrier protein] + NADP+ <=> 3-Oxoacyl-[acyl-carrier protein] + NADPH + H+ (R02767, EC 1.1.1.100). Catalysed by 3-oxoacyl-[acyl-carrier protein] reductase: AP3564_11850, fabG, AP3564_16365.
- (3R)-3-Hydroxyacyl-[acyl-carrier protein] <=> trans-2,3-Dehydroacyl-[acyl-carrier protein]. (3R)-3-Hydroxyacyl-[acyl-carrier protein] <=> trans-2,3-Dehydroacyl-[acyl-carrier protein] + H2O (R10208, EC 4.2.1.59). Catalysed by 3-hydroxyacyl-[acyl-carrier-protein] dehydratase: AP3564_03795.
- UDP-N-acetylmuramoyl-L-alanine <=> UDP-N-acetylmuramoyl-L-alanyl-D-glutamate. ATP + UDP-N-acetylmuramoyl-L-alanine + D-Glutamate <=> ADP + Orthophosphate + UDP-N-acetylmuramoyl-L-alanyl-D-glutamate (R02783, EC 6.3.2.9). Catalysed by UDP-N-acetylmuramoylalanine--D-glutamate ligase: murD (AP3564_16685).
- UDP-N-acetylmuramoyl-L-alanyl-gamma-D-glutamyl-L-lysine <=> UDPMurNAc(oyl-L-Ala-D-gamma-Glu-L-Lys-D-Ala-D-Ala). ATP + UDP-N-acetylmuramoyl-L-alanyl-gamma-D-glutamyl-L-lysine + D-Alanyl-D-alanine <=> ADP + Orthophosphate + UDPMurNAc(oyl-L-Ala-D-gamma-Glu-L-Lys-D-Ala-D-Ala) (R04573, EC 6.3.2.10). Catalysed by UDP-N-acetylmuramoyl-tripeptide--D-alanyl-D-alanine ligase: AP3564_06760.
- UDPMurNAc(oyl-L-Ala-D-gamma-Glu-L-Lys-D-Ala-D-Ala) <=> MurAc(oyl-L-Ala-D-gamma-Glu-L-Lys-D-Ala-D-Ala)-diphospho-undecaprenol. UDPMurNAc(oyl-L-Ala-D-gamma-Glu-L-Lys-D-Ala-D-Ala) + di-trans,poly-cis-Undecaprenyl phosphate <=> UMP + MurAc(oyl-L-Ala-D-gamma-Glu-L-Lys-D-Ala-D-Ala)-diphospho-undecaprenol (R05629, EC 2.7.8.13). Catalysed by phospho-N-acetylmuramoyl-pentapeptide-transferase: AP3564_16690.
- MurAc(oyl-L-Ala-D-gamma-Glu-L-Lys-D-Ala-D-Ala)-diphospho-undecaprenol <=> Undecaprenyl-diphospho-N-acetylmuramoyl-(N-acetylglucosamine)-L-alanyl-gamma-D-glutamyl-L-lysyl-D-alanyl-D-alanine. MurAc(oyl-L-Ala-D-gamma-Glu-L-Lys-D-Ala-D-Ala)-diphospho-undecaprenol + UDP-N-acetyl-alpha-D-glucosamine <=> Undecaprenyl-diphospho-N-acetylmuramoyl-(N-acetylglucosamine)-L-alanyl-gamma-D-glutamyl-L-lysyl-D-alanyl-D-alanine + UDP (R05662, EC 2.4.1.227). Catalysed by UDP-N-acetylglucosamine--N-acetylmuramyl-(pentapeptide) pyrophosphoryl-undecaprenol N-acetylglucosamine transferase: AP3564_16675.
- XTP <=> Xanthosine 5'-phosphate. XTP + H2O <=> Xanthosine 5'-phosphate + Diphosphate (R02720, EC 3.6.1.66). Catalysed by XTP/dITP diphosphohydrolase: AP3564_19100.
- Pantetheine <=> Pantetheine 4'-phosphate. ATP + Pantetheine <=> ADP + Pantetheine 4'-phosphate (R02971, EC 2.7.1.33). Catalysed by type III pantothenate kinase: AP3564_05285; type II pantothenate kinase: AP3564_19275.
- 3-Mercaptolactate <=> Mercaptopyruvate. 3-Mercaptolactate + NAD+ <=> Mercaptopyruvate + NADH + H+ (R03104, EC 1.1.1.27). Catalysed by L-lactate dehydrogenase: AP3564_04575.
- UDP-N-acetylmuramoyl-L-alanine <=> UDP-N-acetylmuramate. ATP + UDP-N-acetylmuramate + L-Alanine <=> ADP + Orthophosphate + UDP-N-acetylmuramoyl-L-alanine (R03193, EC 6.3.2.8). Catalysed by UDP-N-acetylmuramate--alanine ligase: AP3564_03235.
- O-Acetyl-L-homoserine <=> L-Cystathionine. O-Acetyl-L-homoserine + L-Cysteine <=> L-Cystathionine + Acetate (R03217, EC 2.5.1.48). Catalysed by cystathionine gamma-synthase: AP3564_10340.
- 4-Trimethylammoniobutanal <=> 4-Trimethylammoniobutanoate. 4-Trimethylammoniobutanal + NAD+ + H2O <=> 4-Trimethylammoniobutanoate + NADH + H+ (R03283, EC 1.2.1.3). Catalysed by aldehyde dehydrogenase (NAD+): AP3564_02695, AP3564_13090, AP3564_13315, AP3564_14975.
- 3-Hydroxyphenylacetate <=> 3,4-Dihydroxyphenylacetate. 3-Hydroxyphenylacetate + Oxygen + NADH + H+ <=> 3,4-Dihydroxyphenylacetate + NAD+ + H2O (R03299, EC 1.14.14.9). Catalysed by 4-hydroxyphenylacetate 3-monooxygenase: AP3564_00570; FAD reductase [NAD(P)H]: AP3564_00250.
- 2',3'-Cyclic AMP <=> 3'-AMP. 2',3'-Cyclic AMP + H2O <=> 3'-AMP (R03537, EC 3.1.4.16). Catalysed by 2',3'-cyclic-nucleotide 2'-phosphodiesterase / 3'-nucleotidase: AP3564_04435; 2',3'-cyclic-nucleotide 2'-phosphodiesterase: AP3564_15840.
- 3'-AMP <=> Adenosine. 3'-AMP + H2O <=> Adenosine + Orthophosphate (R01562, EC 3.1.3.6). Catalysed by 2',3'-cyclic-nucleotide 2'-phosphodiesterase / 3'-nucleotidase: AP3564_04435.
- 2',3'-Cyclic UMP <=> 3'-UMP. 2',3'-Cyclic UMP + H2O <=> 3'-UMP (R03538, EC 3.1.4.16). Catalysed by 2',3'-cyclic-nucleotide 2'-phosphodiesterase / 3'-nucleotidase: AP3564_04435; 2',3'-cyclic-nucleotide 2'-phosphodiesterase: AP3564_15840.
- 3'-UMP <=> Uridine. 3'-UMP + H2O <=> Uridine + Orthophosphate (R01877, EC 3.1.3.6). Catalysed by 2',3'-cyclic-nucleotide 2'-phosphodiesterase / 3'-nucleotidase: AP3564_04435.
- Carbamate <=> Carbamoyl phosphate. ATP + Carbamate <=> ADP + Carbamoyl phosphate (R01395, EC 6.3.5.5). Catalysed by carbamoyl-phosphate synthase large subunit: AP3564_10055, AP3564_16540; carbamoyl-phosphate synthase small subunit: AP3564_10050, AP3564_16545.
- D-Allose 6-phosphate <=> D-Allulose 6-phosphate (R09030, EC 5.3.1.6). Catalysed by ribose 5-phosphate isomerase B: AP3564_03955.
- L-Selenocysteine <=> L-Alanine + Hydrogen selenide. L-Selenocysteine + Reduced acceptor <=> Hydrogen selenide + L-Alanine + Acceptor (R03599, EC 4.4.1.16). Catalysed by cysteine desulfurase / selenocysteine lyase: AP3564_08965.
- Phylloquinone <=> Phylloquinol. Phylloquinone + NADH + H+ <=> Phylloquinol + NAD+ (R03816, EC 1.6.5.2). Catalysed by NAD(P)H dehydrogenase (quinone): AP3564_02830; NAD(P)H dehydrogenase (quinone): AP3564_12170.
- Glutaminyl-tRNA <=> L-Glutamyl-tRNA(Gln). Glutaminyl-tRNA + L-Glutamate + Orthophosphate + ADP <=> L-Glutamyl-tRNA(Gln) + L-Glutamine + ATP + H2O (R03905, EC 6.3.5.7). Catalysed by aspartyl-tRNA(Asn)/glutamyl-tRNA(Gln) amidotransferase subunit A: gatA (AP3564_00850); aspartyl-tRNA(Asn)/glutamyl-tRNA(Gln) amidotransferase subunit B: AP3564_00855; aspartyl-tRNA(Asn)/glutamyl-tRNA(Gln) amidotransferase subunit C: AP3564_00845.
- L-Glutamyl-tRNA(Gln) <=> L-Glutamate. ATP + L-Glutamate + tRNA(Gln) <=> AMP + Diphosphate + L-Glutamyl-tRNA(Gln) (R03651, EC 6.1.1.24). Catalysed by nondiscriminating glutamyl-tRNA synthetase: AP3564_05615.
- 2',3'-Cyclic CMP <=> 3'-CMP. 2',3'-Cyclic CMP + H2O <=> 3'-CMP (R03929, EC 3.1.4.16). Catalysed by 2',3'-cyclic-nucleotide 2'-phosphodiesterase / 3'-nucleotidase: AP3564_04435; 2',3'-cyclic-nucleotide 2'-phosphodiesterase: AP3564_15840.
- 3'-CMP <=> Cytidine. 3'-CMP + H2O <=> Cytidine + Orthophosphate (R02370, EC 3.1.3.6). Catalysed by 2',3'-cyclic-nucleotide 2'-phosphodiesterase / 3'-nucleotidase: AP3564_04435.
- 3-(3-Hydroxyphenyl)propanoic acid <=> 3-(2,3-Dihydroxyphenyl)propanoate. 3-(3-Hydroxyphenyl)propanoic acid + Oxygen + NADH + H+ <=> 3-(2,3-Dihydroxyphenyl)propanoate + H2O + NAD+ (R06786, EC 1.14.13.127). Catalysed by 3-(3-hydroxy-phenyl)propionate hydroxylase: AP3564_08300.
- 5-Hydroxyindoleacetaldehyde <=> 5-Hydroxyindoleacetate. 5-Hydroxyindoleacetaldehyde + NAD+ + H2O <=> 5-Hydroxyindoleacetate + H+ + NADH (R04903, EC 1.2.1.3). Catalysed by aldehyde dehydrogenase (NAD+): AP3564_02695, AP3564_13090, AP3564_13315, AP3564_14975.
- L-Selenocysteine <=> L-Selenocystathionine. O-Phosphorylhomoserine + L-Selenocysteine <=> L-Selenocystathionine + Orthophosphate (R04944, EC 2.5.1.48). Catalysed by cystathionine gamma-synthase: AP3564_10340.
- L-Selenocystathionine <=> Selenohomocysteine. L-Selenocystathionine + H2O <=> Selenohomocysteine + Ammonia + Pyruvate (R04941, EC 4.4.1.13). Catalysed by cysteine-S-conjugate beta-lyase: AP3564_10345; cysteine-S-conjugate beta-lyase: AP3564_09275.
- Selenohomocysteine <=> L-Selenomethionine. Selenohomocysteine + 5-Methyltetrahydropteroyltri-L-glutamate <=> L-Selenomethionine + Tetrahydropteroyltri-L-glutamate (R09365, EC 2.1.1.13, 2.1.1.14). Catalysed by 5-methyltetrahydrofolate--homocysteine methyltransferase: AP3564_09975; 5-methyltetrahydropteroyltriglutamate--homocysteine methyltransferase: AP3564_04270; methionine synthase / methylenetetrahydrofolate reductase (NADH): AP3564_09980.
- L-Selenomethionine <=> Selenomethionyl-tRNA(Met). ATP + L-Selenomethionine + tRNA(Met) <=> AMP + Diphosphate + Selenomethionyl-tRNA(Met) (R04773, EC 6.1.1.10). Catalysed by methionyl-tRNA synthetase: AP3564_05095.
- L-Selenocysteine <=> L-Selenocystathionine. O-Succinyl-L-homoserine + L-Selenocysteine <=> L-Selenocystathionine + Succinate (R04946, EC 2.5.1.48). Catalysed by cystathionine gamma-synthase: AP3564_10340.
- 2',3'-Cyclic GMP <=> Guanosine 3'-phosphate. 2',3'-Cyclic GMP + H2O <=> Guanosine 3'-phosphate (R05135, EC 3.1.4.16). Catalysed by 2',3'-cyclic-nucleotide 2'-phosphodiesterase / 3'-nucleotidase: AP3564_04435; 2',3'-cyclic-nucleotide 2'-phosphodiesterase: AP3564_15840.
- Guanosine 3'-phosphate <=> Guanosine. Guanosine 3'-phosphate + H2O <=> Guanosine + Orthophosphate (R02148, EC 3.1.3.6). Catalysed by 2',3'-cyclic-nucleotide 2'-phosphodiesterase / 3'-nucleotidase: AP3564_04435.
- trans-3-Chloroacrylic acid <=> trans-3-Chloroallyl aldehyde. trans-3-Chloroallyl aldehyde + H2O <=> trans-3-Chloroacrylic acid + 2 H+ (R05237, EC 1.2.1.3). Catalysed by aldehyde dehydrogenase (NAD+): AP3564_02695, AP3564_13090, AP3564_13315, AP3564_14975.
- trans-3-Chloroallyl aldehyde <=> trans-3-Chloro-2-propene-1-ol. trans-3-Chloro-2-propene-1-ol + NAD+ <=> trans-3-Chloroallyl aldehyde + NADH + H+ (R05233, EC 1.1.1.1). Catalysed by alcohol dehydrogenase, propanol-preferring: AP3564_02700.
- cis-3-Chloroacrylic acid <=> cis-3-Chloroallyl aldehyde. cis-3-Chloroallyl aldehyde + H2O <=> cis-3-Chloroacrylic acid + 2 H+ (R05238, EC 1.2.1.3). Catalysed by aldehyde dehydrogenase (NAD+): AP3564_02695, AP3564_13090, AP3564_13315, AP3564_14975.
- cis-3-Chloroallyl aldehyde <=> cis-3-Chloro-2-propene-1-ol. cis-3-Chloro-2-propene-1-ol + NAD+ <=> cis-3-Chloroallyl aldehyde + NADH + H+ (R05234, EC 1.1.1.1). Catalysed by alcohol dehydrogenase, propanol-preferring: AP3564_02700.
- Chloroacetic acid <=> Chloroacetaldehyde. Chloroacetaldehyde + NAD+ + H2O <=> Chloroacetic acid + NADH + H+ (R05286, EC 1.2.1.3). Catalysed by aldehyde dehydrogenase (NAD+): AP3564_02695, AP3564_13090, AP3564_13315, AP3564_14975.
- 4-Chlorocatechol <=> 5-Chloro-2-hydroxymuconic semialdehyde. 4-Chlorocatechol + Oxygen <=> 5-Chloro-2-hydroxymuconic semialdehyde (R05406, EC 1.13.11.2). Catalysed by catechol 2,3-dioxygenase: AP3564_02100; catechol 2,3-dioxygenase: AP3564_06715.
- D-Sorbitol <=> Sorbitol 6-phosphate. Protein N(pi)-phospho-L-histidine + D-Sorbitol <=> Protein histidine + Sorbitol 6-phosphate (R05820, EC 2.7.1.198). Catalysed by glucitol/sorbitol PTS system EIIA component: AP3564_00475, AP3564_07475; glucitol/sorbitol PTS system EIIB component: AP3564_00470, AP3564_07470; glucitol/sorbitol PTS system EIIC component: srlA (AP3564_00465), AP3564_07465.
- Sorbitol 6-phosphate <=> D-Fructose 6-phosphate. Sorbitol 6-phosphate + NAD+ <=> D-Fructose 6-phosphate + NADH + H+ (R07133, EC 1.1.1.140). Catalysed by sorbitol-6-phosphate 2-dehydrogenase: AP3564_00450.
- FADH2 <=> FAD. FAD + NADPH + H+ <=> FADH2 + NADP+ (R09520, EC 1.5.1.45). Catalysed by FAD reductase [NAD(P)H]: AP3564_00250.
- FADH2 <=> FAD. FADH2 + NAD+ <=> FAD + NADH + H+ (R09748, EC 1.5.1.45). Catalysed by FAD reductase [NAD(P)H]: AP3564_00250.
- 1D-chiro-Inositol <=> 1-Keto-D-chiro-inositol. 1D-chiro-Inositol + NAD+ <=> 1-Keto-D-chiro-inositol + NADH + H+ (R09951, EC 1.1.1.369). Catalysed by myo-inositol 2-dehydrogenase / D-chiro-inositol 1-dehydrogenase: AP3564_07160.
- scyllo-Inositol <=> 2,4,6/3,5-Pentahydroxycyclohexanone. scyllo-Inositol + NAD+ <=> 2,4,6/3,5-Pentahydroxycyclohexanone + NADH + H+ (R09953, EC 1.1.1.370). Catalysed by scyllo-inositol 2-dehydrogenase (NAD+): AP3564_07140.
- 2-Furoate <=> 2-Furoyl-CoA. ATP + 2-Furoate + CoA <=> AMP + Diphosphate + 2-Furoyl-CoA (R02986, EC 6.2.1.31). Catalysed by 2-furoate---CoA ligase: AP3564_10415.
- 2-Furoyl-CoA <=> S-(5-Hydroxy-2-furoyl)-CoA. 2-Furoyl-CoA + Acceptor + H2O <=> S-(5-Hydroxy-2-furoyl)-CoA + Reduced acceptor (R02987, EC 1.3.99.8). Catalysed by 2-furoyl-CoA dehydrogenase large subunit: AP3564_10395; 2-furoyl-CoA dehydrogenase FAD binding subunit: AP3564_10405.
- Propane-1,2-diol <=> Hydroxyacetone. Propane-1,2-diol + NAD+ <=> Hydroxyacetone + NADH + H+ (R10717, EC 1.1.1.6). Catalysed by glycerol dehydrogenase: AP3564_02780.
- (S)-2-Aminobutanoate <=> 2-Oxobutanoate. (S)-2-Aminobutanoate + 2-Oxoglutarate <=> 2-Oxobutanoate + L-Glutamate (R10991, EC 2.6.1.42). Catalysed by branched-chain amino acid aminotransferase: AP3564_06740.
- Isomaltose <=> D-Glucose. Isomaltose + H2O <=> alpha-D-Glucose + D-Glucose (R01718, EC 3.2.1.10). Catalysed by oligo-1,6-glucosidase: AP3564_13685.
- Oxamate <=> Oxalate. Oxamate + H2O <=> Oxalate + Ammonia (R11617, EC 3.5.1.126). Catalysed by oxamate amidohydrolase: AP3564_12400.
- Acyl-[acyl-carrier protein] <=> Acyl phosphate. Acyl-[acyl-carrier protein] + Orthophosphate <=> Acyl phosphate + Acyl-carrier protein (R12240, EC 2.3.1.274). Catalysed by phosphate acyltransferase: AP3564_16375.
- Acyl-[acyl-carrier protein] + Malonyl-[acyl-carrier protein] <=> 3-Oxoacyl-[acyl-carrier protein] + CO2 + Acyl-carrier protein (R02768, EC 2.3.1.179). Catalysed by 3-oxoacyl-[acyl-carrier-protein] synthase II: AP3564_10105.

Other genes on the map:
- AP3564_03910: F0F1 ATP synthase subunit C [K02110]
- AP3564_03895: F0F1 ATP synthase subunit alpha [K02111; EC 7.1.2.2, 7.2.2.1]
- AP3564_03885: F0F1 ATP synthase subunit beta [K02112; EC 7.1.2.2, 7.2.2.1]
- AP3564_03880: F0F1 ATP synthase subunit epsilon [K02114]
- AP3564_04160: cytochrome C [K02274; EC 7.1.1.9]
- AP3564_16865: cytochrome c oxidase subunit I [K02274; EC 7.1.1.9]
- AP3564_04165: cytochrome B5 [K02275; EC 7.1.1.9]
- AP3564_16870: cytochrome c oxidase subunit II [K02275; EC 7.1.1.9]
- AP3564_16860: cytochrome (ubi)quinol oxidase subunit III [K02276; EC 7.1.1.9]
- AP3564_16855: cytochrome c oxidase subunit IVB [K02277; EC 7.1.1.9]
- AP3564_08065: fucose isomerase [K02431; EC 5.1.3.29]
- AP3564_03295: peptidoglycan glycosyltransferase [K03693]
- AP3564_09085: FAD-dependent oxidoreductase [K03885; EC 1.6.5.9]
- AP3564_09110: FAD-dependent oxidoreductase [K03885; EC 1.6.5.9]
- AP3564_17090: menaquinol-cytochrome C reductase [K03886; EC 7.1.1.8]
- AP3564_17085: cytochrome b6 [K03887; EC 7.1.1.8]
- AP3564_17080: cytochrome C oxidase Cbb3 [K03888; EC 7.1.1.8]
- AP3564_07415: primosomal protein [K05366; EC 2.4.99.28, 3.4.16.4]
- AP3564_16960: hypothetical protein [K05366; EC 2.4.99.28, 3.4.16.4]
- AP3564_04935: D-alanyl-D-alanine carboxypeptidase [K07258; EC 3.4.16.4]
- AP3564_17430: D-alanyl-D-alanine carboxypeptidase [K07258; EC 3.4.16.4]
- AP3564_17530: D-alanyl-D-alanine carboxypeptidase [K07258; EC 3.4.16.4]
- AP3564_12970: peptidase M15 [K07260; EC 3.4.17.14]
- AP3564_03160: penicillin-binding protein [K12555; EC 2.4.99.28, 3.4.16.4]
- AP3564_02290: Crp/Fnr family transcriptional regulator [K16937; EC 1.8.5.2]
- AP3564_04095: monofunctional biosynthetic peptidoglycan transglycosylase [K21464; EC 2.4.99.28, 3.4.16.4]

Name of this pathway: Metabolic pathways - Aeribacillus pallidus
KEGG pathway apak01100

Modules complete in this genome:
- Valine/isoleucine biosynthesis, pyruvate => valine / 2-oxobutanoate => isoleucine (M00019)
- Serine biosynthesis, glycerate-3P => serine (M00020)
- Cysteine biosynthesis, serine => cysteine (M00021)
- Shikimate pathway, phosphoenolpyruvate + erythrose-4P => chorismate (M00022)
- Riboflavin biosynthesis, plants and bacteria, GTP => riboflavin/FMN/FAD (M00125)
- Histidine biosynthesis, PRPP => histidine (M00026)
- Ornithine biosynthesis, glutamate => ornithine (M00028)
- Pyrimidine degradation, uracil => beta-alanine, thymine => 3-aminoisobutanoate (M00046)
- De novo purine biosynthesis, PRPP + glutamine => IMP (M00048)
- Adenine ribonucleotide biosynthesis, IMP => ADP,ATP (M00049)
- Guanine ribonucleotide biosynthesis, IMP => GDP,GTP (M00050)
- Pyrimidine ribonucleotide biosynthesis, UMP => UDP/UTP,CDP/CTP (M00052)
- Deoxyribonucleotide biosynthesis, ADP/GDP/CDP/UDP => dATP/dGTP/dCTP/dUTP (M00053)
- Methionine salvage pathway (M00034)
- beta-Oxidation, acyl-CoA synthesis (M00086)
- Polyamine biosynthesis, arginine => agmatine => putrescine => spermidine (M00133)
- Formaldehyde assimilation, ribulose monophosphate pathway (M00345)
- Citrate cycle, first carbon oxidation, oxaloacetate => 2-oxoglutarate (M00010)
- Citrate cycle, second carbon oxidation, 2-oxoglutarate => oxaloacetate (M00011)
- Glyoxylate cycle (M00012)
- Glycolysis, core module involving three-carbon compounds (M00002)
- Gluconeogenesis, oxaloacetate => fructose-6P (M00003)
- Pentose phosphate pathway (Pentose phosphate cycle) (M00004)
- PRPP biosynthesis, ribose-5P => PRPP (M00005)
- Pentose phosphate pathway, oxidative phase, glucose-6P => ribulose-5P (M00006)
- Glycolysis (Embden-Meyerhof pathway), glucose => pyruvate (M00001)
- NAD biosynthesis, aspartate => quinolinate => NAD (M00115)
- Pantothenate biosynthesis, valine/L-aspartate => pantothenate (M00119)
- Lysine biosynthesis, acetyl-DAP pathway, aspartate => lysine (M00525)
- Pentose phosphate pathway, non-oxidative phase, fructose-6P => ribose-5P (M00007)
- Proline biosynthesis, glutamate => proline (M00015)
- Methionine biosynthesis, aspartate => homoserine => methionine (M00017)
- Threonine biosynthesis, aspartate => homoserine => threonine (M00018)
- Coenzyme A biosynthesis, pantothenate => CoA (M00120)
- Biotin biosynthesis, pimeloyl-ACP/CoA => biotin (M00123)
- Assimilatory sulfate reduction, sulfate => H2S (M00176)
- Homoprotocatechuate degradation, homoprotocatechuate => 2-oxohept-3-enedioate (M00533)
- Cytochrome bc1 complex respiratory unit (M00151)
- Cytochrome c oxidase, prokaryotes (M00155)
- UDP-Glc biosynthesis, Glc => UDP-Glc (M00549)
- Glycine cleavage system (M00621)
- Cytochrome aa3-600 menaquinol oxidase (M00416)
- Isoleucine biosynthesis, threonine => 2-oxobutanoate => isoleucine (M00570)
- Catechol meta-cleavage, catechol => acetyl-CoA / 4-methylcatechol => propanoyl-CoA (M00569)
- F-type ATPase, prokaryotes and chloroplasts (M00157)
- Biotin biosynthesis, BioW pathway, pimelate => pimeloyl-CoA => biotin (M00577)
- Phosphate acetyltransferase-acetate kinase pathway, acetyl-CoA => acetate (M00579)
- Leucine biosynthesis, 2-oxoisovalerate => 2-oxoisocaproate (M00432)
- Fatty acid biosynthesis, initiation (M00082)
- Fatty acid biosynthesis, elongation (M00083)
- Pyruvate oxidation, pyruvate => acetyl-CoA (M00307)
- Arginine biosynthesis, ornithine => arginine (M00844)
- Siroheme biosynthesis, glutamyl-tRNA => siroheme (M00846)
- dTDP-L-Rha biosynthesis, Glc-1P => dTDP-L-Rha (M00793)
- Lipoic acid biosynthesis, animals and bacteria, octanoyl-ACP => dihydrolipoyl-H => dihydrolipoyl-E2 (M00883)
- Molybdenum cofactor biosynthesis, GTP => molybdenum cofactor (M00880)
- Heme biosynthesis, bacteria, glutamyl-tRNA => coproporphyrin III => heme (M00926)
- UDP-GlcNAc biosynthesis, prokaryotes, Fru-6P => UDP-GlcNAc (M00909)
- Pyridoxal phosphate biosynthesis, R5P + glyceraldehyde-3P + glutamine => pyridoxal-P (M00916)
- Thiamine salvage pathway, HMP/HET => TMP (M00899)
- UDP-MurNAc biosynthesis, Fru-6P => UDP-MurNAc (M00995)
- UDP-ManNAcA biosynthesis, UDP-GlcNAc => UDP-ManNAcA (M01014)
- Methylcitrate cycle (M00982)

Related pathways:
- Glycolysis / Gluconeogenesis; Citrate cycle (TCA cycle); Pentose phosphate pathway; Pentose and glucuronate interconversions; Fructose and mannose metabolism; Galactose metabolism; Fatty acid biosynthesis; Fatty acid degradation; Mycolic acid biosynthesis; Ubiquinone and other terpenoid-quinone biosynthesis; Oxidative phosphorylation; Arginine biosynthesis; Purine metabolism; Pyrimidine metabolism; Alanine, aspartate and glutamate metabolism; Glycine, serine and threonine metabolism; Monobactam biosynthesis; Cysteine and methionine metabolism; Valine, leucine and isoleucine degradation; Valine, leucine and isoleucine biosynthesis; Lysine biosynthesis; Lysine degradation; Arginine and proline metabolism; Carbapenem biosynthesis; Histidine metabolism; Tyrosine metabolism; Phenylalanine metabolism; Benzoate degradation; Furfural degradation; Tryptophan metabolism; Phenylalanine, tyrosine and tryptophan biosynthesis; Novobiocin biosynthesis; beta-Alanine metabolism; Taurine and hypotaurine metabolism; Selenocompound metabolism; Cyanoamino acid metabolism; D-Amino acid metabolism; Glutathione metabolism; Starch and sucrose metabolism; Amino sugar and nucleotide sugar metabolism; Streptomycin biosynthesis; Polyketide sugar unit biosynthesis; Acarbose and validamycin biosynthesis; Lipopolysaccharide biosynthesis; O-Antigen nucleotide sugar biosynthesis; O-Antigen repeat unit biosynthesis; Exopolysaccharide biosynthesis; Peptidoglycan biosynthesis; Teichoic acid biosynthesis; Glycerolipid metabolism; Inositol phosphate metabolism; Glycerophospholipid metabolism; alpha-Linolenic acid metabolism; Pyruvate metabolism; Dioxin degradation; Xylene degradation; Chloroalkane and chloroalkene degradation; Naphthalene degradation; Aminobenzoate degradation; Glyoxylate and dicarboxylate metabolism; Propanoate metabolism; Styrene degradation; Butanoate metabolism; C5-Branched dibasic acid metabolism; One carbon pool by folate; Methane metabolism; Carbon fixation by Calvin cycle; Other carbon fixation pathways; Thiamine metabolism; Riboflavin metabolism; Vitamin B6 metabolism; Nicotinate and nicotinamide metabolism; Pantothenate and CoA biosynthesis; Biotin metabolism; Lipoic acid metabolism; Folate biosynthesis; Atrazine degradation; Porphyrin metabolism; Terpenoid backbone biosynthesis; Pinene, camphor and geraniol degradation; Nitrogen metabolism; Sulfur metabolism; Biosynthesis of various plant secondary metabolites
